Pyrimidine catabolism in Escherichia coli P0304777 10
Subsystem of AGORA2 Escherichia coli P0304777 10, a genome-scale metabolic model of Escherichia coli P0304777 10, version 2.01. It holds 12 reactions and 7 genes.

1. Cytosine Deaminase (CSND), EC 3.5.4.1
   cytosine + H2O + H+ -> Ammonium + uracil  (cytosol)
   Genes: ECP030477710_RS03740

2. Pyrimidine-Nucleoside Phosphorylase (Uracil) (PYNP2r), EC 2.4.2.2, 2.4.2.3
   phosphate + Uridine <-> alpha-D-Ribose 1-phosphate + uracil  (cytosol)
   Genes: ECP030477710_RS22800

3. DUTP Diphosphatase (DUTPDP), EC 3.6.1.-, 3.6.1.23, 3.6.1.9
   dUTP + H2O -> dUMP + H+ + Diphosphate  (cytosol)
   Genes: ECP030477710_RS21570

4. 5-Nucleotidase (dUMP) (NTD1), EC 3.1.3.5, 3.1.3.89
   dUMP + H2O -> Deoxyuridine + phosphate  (cytosol)
   Genes: ECP030477710_RS04440 or ECP030477710_RS16870

5. 5-Methylcytosine aminohydrolase (MCSNAH1r), EC 3.5.4.1
   5-Methylcytosine + H2O + H+ -> Ammonium + Thymine  (cytosol)
   Genes: ECP030477710_RS03740

6. Thymidine Phosphorylase (TMDPP), EC 2.4.2.2, 2.4.2.4
   phosphate + Thymidine <-> 2-Deoxy-D-ribose 1-phosphate + Thymine  (cytosol)
   Genes: ECP030477710_RS25780

7. 5-Nucleotidase (UMP) (NTD2), EC 3.1.3.5
   H2O + UMP -> phosphate + Uridine  (cytosol)
   Genes: ECP030477710_RS04440

8. 5-Nucleotidase (dCMP) (NTD3), EC 3.1.3.5, 3.1.3.89
   dCMP + H2O -> Deoxycytidine + phosphate  (cytosol)
   Genes: ECP030477710_RS04440

9. Deoxycytidine Deaminase (DCYTD), EC 3.5.4.5
   Deoxycytidine + H2O + H+ -> Deoxyuridine + Ammonium  (cytosol)
   Genes: ECP030477710_RS13630

10. 5-Nucleotidase (CMP) (NTD4), EC 3.1.3.5, 3.1.3.91
   CMP + H2O -> Cytidine + phosphate  (cytosol)
   Genes: ECP030477710_RS04440

11. Cytidine Deaminase (CYTD), EC 3.5.4.5
   Cytidine + H2O + H+ -> Ammonium + Uridine  (cytosol)
   Genes: ECP030477710_RS13630

12. 5-Nucleotidase (dTMP) (NTD5), EC 3.1.3.35, 3.1.3.5, 3.1.3.89
   dTMP + H2O -> phosphate + Thymidine  (cytosol)
   Genes: ECP030477710_RS04440

Genes: ECP030477710_RS03740, ECP030477710_RS13630, ECP030477710_RS21570, ECP030477710_RS04440, ECP030477710_RS16870, ECP030477710_RS22800, ECP030477710_RS25780